C5-Branched dibasic acid metabolism in Rhodobacter sphaeroides (strain KD131 / KCTC 12085)
Subsystem of Path2Models BMID000000140244, a genome-scale metabolic model of Rhodobacter sphaeroides (strain KD131 / KCTC 12085). It holds 8 reactions and 16 genes.
The model assigns no subsystems; reactions are grouped by the KEGG pathway of their KEGG reaction, so a group may be only a fragment of its pathway. Arrows are two-way because the pipeline did not curate directions.

1. R03898 (MNXR15483_i), EC 4.2.1.35
   H2O + citraconate(2-) <-> D-erythro-3-methylmalate(2-)  (intracellular)
   Genes: RSKD131_2233 or RSKD131_2235

2. (2R,3S)-3-methylmalate:NAD+ oxidoreductase (MNXR14719_i), EC 1.1.1.85, 1.1.1.n5
   NADH(2-) + CO(2) + 2-oxobutanoate <-> D-erythro-3-methylmalate(2-) + NAD(+)  (intracellular)
   Genes: RSKD131_2230

3. (R)-2-Methylmalate hydro-lyase (MNXR7636_i), EC 4.2.1.35
   H2O + citraconate(2-) <-> D-citramalate(2-)  (intracellular)
   Genes: RSKD131_2233 or RSKD131_2235

4. pyruvate:pyruvate acetaldehydetransferase (decarboxylating) (MNXR392_i), EC 2.2.1.6, 4.1.3.18
   H(+) + 2 pyruvate <-> CO(2) + 2-acetyllactate  (intracellular)
   Genes: RSKD131_0947 or RSKD131_0948 or RSKD131_3327 or RSKD131_4310 or RSKD131_4355 or MetaCyc_GH1P_4379_MONOMER or MetaCyc_GH1P_956_MONOMER or MetaCyc_GH1P_957_MONOMER

5. 4-hydroxy-4-methyl-2-oxoglutarate pyruvate-lyase (pyruvate-forming) (MNXR7097_i), EC 4.1.3.17
   2 pyruvate <-> 4-hydroxy-4-methyl-2-oxoglutarate(2-)  (intracellular)
   Genes: RSKD131_3345

6. R05076 (MNXR59771_i)
   H2O + mesaconyl-C1-CoA <-> (2R,3S)-β-methylmalyl-CoA  (intracellular)
   Genes: RSKD131_2365

7. L-erythro-3-Methylmalyl-CoA glyoxylate-lyase (propanoyl-CoA-forming) (MNXR14704_i), EC 4.1.3.24
   glyoxylate + propionyl-CoA(4-) <-> (2R,3S)-β-methylmalyl-CoA  (intracellular)
   Genes: RSKD131_0071

8. Itaconate:CoA ligase (ADP-forming) (MNXR3139_i), EC 6.2.1.5
   CoA + itaconate(2-) + ATP <-> itaconyl-CoA(5-) + ADP + phosphate  (intracellular)
   Genes: RSKD131_2358 or RSKD131_2359

Genes: RSKD131_2233, RSKD131_2235, RSKD131_2230, RSKD131_0947, RSKD131_0948, RSKD131_3327, RSKD131_4310, RSKD131_4355, MetaCyc_GH1P_4379_MONOMER, MetaCyc_GH1P_956_MONOMER, MetaCyc_GH1P_957_MONOMER, RSKD131_3345, RSKD131_2365, RSKD131_0071, RSKD131_2358, RSKD131_2359